Glycerophospholipid metabolism in Ruminococcus sp. CAG:563 (metagenomic species pangenome msp_0708)
Subsystem of Gut microbiome atlas model msp_0708, a genome-scale metabolic model of Ruminococcus sp. CAG:563 (metagenomic species pangenome msp_0708). It holds 13 reactions.
The model file names no subsystems; reactions are grouped by the subsystem or pathway that their identifiers have in BiGG, VMH, KEGG or MetaCyc, so a group may be only a fragment of its pathway.

reaction | equation | compartment | EC | gene rule | PMID
sn-Glycero-3-phosphocholine glycerophosphohydrolase | H2O + Glycerophosphocholine => Glycerol-3-phosphate + Choline | cytosol | 3.1.4.2, 3.1.4.46 | - | -
sn-Glycerol-3-phosphate:(acceptor) 2-oxidoreductase | FAD + Glycerol-3-phosphate <=> Glycerone-phosphate + FADH2 | cytosol | 1.1.99.5 | - | -
sn-Glycerol-3-phosphate:NAD+ 2-oxidoreductase | NADH + H+ + Glycerone-phosphate => NAD + Glycerol-3-phosphate | cytosol | 1.1.1.8, 1.1.1.94, 1.1.1.261 | - | -
CTP:sn-glycerol-3-phosphate cytidylyltransferase | CTP + Glycerol-3-phosphate <=> PPi + CDPglycerol | cytosol | 2.7.7.39 | - | -
CDPdiacylglycerol:sn-glycerol-3-phosphate 3-phosphatidyltransferase | Glycerol-3-phosphate + CDP-diacylglycerol => CMP + Phosphatidylglycerophosphate | cytosol | 2.7.8.5 | - | -
sn-Glycerol-3-phosphate:NADP+ 2-oxidoreductase | NADPH + H+ + Glycerone-phosphate => NADP + Glycerol-3-phosphate | cytosol | 1.1.1.261, 1.1.1.94 | - | -
sn-Glycero-3-phosphoethanolamine glycerophosphohydrolase | H2O + Glycerophosphoethanolamine => Glycerol-3-phosphate + Aminoethanol | cytosol | 3.1.4.2, 3.1.4.46 | - | -
CTP:choline-phosphate cytidylyltransferase | CTP + Phosphocholine <=> PPi + CDPcholine | cytosol | 2.7.7.15 | - | -
Phosphatidylcholine phosphatidohydrolase | H2O + Lecithin => Choline + 1,2-diacyl-sn-glycerol 3-phosphate | cytosol | 3.1.4.4 | - | -
CTP:phosphatidate cytidyltransferase | CTP + 1,2-diacyl-sn-glycerol 3-phosphate <=> PPi + CDP-diacylglycerol | cytosol | 2.7.7.41 | - | -
rxn06081 | CDP-diacylglycerol + Phosphatidylglycerol => CMP + Cardiolipin | cytosol | 2.7.8.- | - | -
Phsophatidyl-L-serine carboxy-lyase | H+ + ps_BS => CO2 + Phosphatidylethanolamine | cytosol | 4.1.1.65 | - | -
Phosphatidylethanolamine phosphatidohydrolase | H2O + H+ + Phosphatidylethanolamine => Aminoethanol + 1,2-diacyl-sn-glycerol 3-phosphate | cytosol | 3.1.4.4 | - | -